KBase model GCF_001499655.1: genome-scale metabolic model of Candidatus Protochlamydia naegleriophila

The model has 859 reactions, 850 metabolites and 457 genes. Metabolites by compartment: cytosol 781, extracellular space 69.
The model file names no subsystems; reactions are grouped by the subsystem or pathway that their identifiers have in BiGG, VMH, KEGG or MetaCyc, so a group may be only a fragment of its pathway.

Subsystems (reactions, genes):
- Reactions with no subsystem: 198, 148
- Exchange and demand reactions: 72, 0
- Glycerophospholipid metabolism: 48, 9
- Transport: 47, 39
- Fatty acid biosynthesis: 29, 16
- Pyrimidine metabolism: 27, 18
- Purine metabolism: 26, 10
- Porphyrin and chlorophyll metabolism: 22, 13
- Arginine and proline metabolism: 20, 12
- Glycolysis / Gluconeogenesis: 19, 20
- Lipopolysaccharide biosynthesis: 18, 9
- Transport, Inner Membrane: 17, 9
- Glycine, serine and threonine metabolism: 15, 16
- Folate biosynthesis: 14, 8
- Ubiquinone and other terpenoid-quinone biosynthesis: 14, 9
- Terpenoid backbone biosynthesis: 12, 8
- Phenylalanine, tyrosine and tryptophan biosynthesis: 11, 4
- Alanine, aspartate and glutamate metabolism: 11, 10
- Amino sugar and nucleotide sugar metabolism: 10, 10
- Pantothenate and CoA biosynthesis: 10, 3
- Pentose phosphate pathway: 10, 12
- Nicotinate and nicotinamide metabolism: 10, 6
- Lipopolysaccharide Biosynthesis / Recycling: 10, 0
- Citrate cycle (TCA cycle): 9, 10
- Riboflavin metabolism: 9, 5
- Valine, leucine and isoleucine degradation: 9, 1
- Lysine biosynthesis: 8, 4
- Starch and sucrose metabolism: 7, 4
- Oxidative Phosphorylation: 6, 13
- Inorganic Ion Transport and Metabolism: 6, 13
- Cofactor and Prosthetic Group Biosynthesis: 5, 4
- Peptidoglycan biosynthesis: 5, 3
- Streptomycin biosynthesis: 5, 7
- One carbon pool by folate: 5, 4
- Cysteine and methionine metabolism: 5, 5
- Glyoxylate and dicarboxylate metabolism: 5, 1
- Histidine metabolism: 5, 1
- Propanoate metabolism: 5, 3
- Thiamine metabolism: 5, 3
- Vitamin B6 metabolism: 4, 4
- Carbon fixation in photosynthetic organisms: 3, 3
- D-Glutamine and D-glutamate metabolism: 3, 3
- Valine, leucine and isoleucine biosynthesis: 3, 1
- Biotin metabolism: 3, 3
- Pyruvate metabolism: 3, 4
- beta-Alanine metabolism: 3, 1
- Alternate Carbon Metabolism: 3, 1
- Tryptophan metabolism: 3, 0
- Lipid A-core biosynthesis (E. coli K-12): 2, 2
- Transport, extracellular: 2, 2
- Transport, Vacuolar: 2, 2
- Inositol phosphate metabolism: 2, 2
- superpathway of chorismate metabolism: 2, 1
- Lysine degradation: 2, 1
- Citric Acid Cycle: 2, 3
- Glutathione metabolism: 2, 5
- D-Alanine metabolism: 2, 1
- aerobic respiration I (cytochrome c): 2, 4
- long-chain fatty acid activation: 2, 2
- Glycerolipid metabolism: 2, 3
- Biosynthesis of siderophore group nonribosomal peptides: 1, 1
- superpathway of (Kdo)2-lipid A biosynthesis: 1, 1
- Methionine Metabolism: 1, 1
- Taurine and hypotaurine metabolism: 1, 1
- Butirosin and neomycin biosynthesis: 1, 1
- superpathway of phospholipid biosynthesis I (bacteria): 1, 1
- Lipoic acid metabolism: 1, 1
- superoxide radicals degradation: 1, 2
- Methane metabolism: 1, 1
- Nitrogen metabolism: 1, 4
- Galactose metabolism: 1, 1
- Oxidoreduction of electron transfer metabolites: 1, 14
- rubber biosynthesis: 1, 1
- heterolactic fermentation: 1, 1
- ATP biosynthesis: 1, 5
- Butanoate metabolism: 1, 2
- Carbon fixation pathways in prokaryotes: 1, 3
- superpathway of cytosolic glycolysis (plants), pyruvate dehydrogenase and TCA cycle: 1, 3
- Channel-type facilitator: 1, 2
- Nucleotide Metabolism: 1, 1
- arsenic detoxification (mammals): 1, 1
- Sulfur metabolism: 1, 1
- pyruvate fermentation to ethanol II: 1, 1
- pentose phosphate pathway (oxidative branch) I: 1, 1
- Fatty acid activation: 1, 2
- L-proline biosynthesis II (from arginine): 1, 0
- Synthesis and degradation of ketone bodies: 1, 0
- L-isoleucine degradation I: 1, 0
- Nucleotides and nucleic acids: 1, 0
- L-lysine biosynthesis I: 1, 0
- Phenylalanine metabolism: 1, 0
- superpathway of branched chain amino acid biosynthesis: 1, 0
- Fatty Acid Degradation: 1, 0
- Lipids: 1, 0
- Toluene degradation: 1, 0
- Teichoic acid biosynthesis: 1, 0
- Fatty acid synthesis: 1, 0
- Valine, leucine, and isoleucine metabolism: 1, 0

Biomass reaction GramNegativeBiomass auto biomass: 35.5403 H2O + 40.1102 ATP + 0.00309647 NAD + 0.00309647 NADP + 0.00309647 CoA + 0.00309647 FAD + 0.00309647 Pyridoxal phosphate + 0.00309647 S-Adenosyl-L-methionine + 0.219088 L-Glutamate + 0.00309647 Heme + 0.00309647 Mn2+ + 0.50987 Glycine + 0.00309647 Zn2+ + 0.427934 L-Alanine + 0.135407 GTP + 0.285438 L-Lysine + 0.200831 L-Aspartate + 0.00309647 GSH + 0.00309647 Sulfate + 0.246697 L-Arginine + 0.0841036 CTP + 0.219088 L-Glutamine + 0.179456 L-Serine + 0.00309647 TPP + 0.00309647 Cu2+ + 0.127801 L-Methionine + 0.0908319 UTP + 0.00309647 Ca2+ + 0.0472019 L-Tryptophan + 0.154519 L-Phenylalanine + 0.120677 L-Tyrosine + 0.0761465 L-Cysteine + 0.00309647 Tetrahydrofolate + 0.00309647 Cl- + 0.375389 L-Leucine + 0.0184573 dATP + 0.00309647 Putrescine + 0.0792636 L-Histidine + 0.184355 L-Proline + 0.200831 L-Asparagine + 0.00309647 Co2+ + 0.352233 L-Valine + 0.211073 L-Threonine + 0.00309647 Calomide + 0.00309647 10-Formyltetrahydrofolate + 0.00309647 K+ + 0.00309647 Riboflavin + 0.0135866 dGTP + 0.00309647 Mg + 0.00309647 Spermidine + 0.241799 L-Isoleucine + 0.00309647 5-Methyltetrahydrofolate + 0.0135866 dCTP + 0.0184573 TTP + 0.00309647 Siroheme + 0.0250106 Bactoprenyl diphosphate + 0.00309647 Fe2+ + 0.00309647 fe3 + 0.00309647 ACP + 0.00309647 2-Demethylmenaquinone 8 + 0.0250106 core oligosaccharide lipid A + 0.00309647 Menaquinone 8 + 0.010648 phosphatidylethanolamine dioctadecanoyl + 0.010648 Phosphatidylglycerol dioctadecanoyl + 0.00309647 Ubiquinone-8 + 0.0250106 Peptidoglycan polymer (n subunits) + 0.010648 Diisoheptadecanoylphosphatidylethanolamine + 0.010648 Dianteisoheptadecanoylphosphatidylethanolamine + 0.010648 Diisoheptadecanoylphosphatidylglycerol + 0.010648 Dianteisoheptadecanoylphosphatidylglycerol + 0.010648 Stearoylcardiolipin (B. subtilis) + 0.010648 Isoheptadecanoylcardiolipin (B. subtilis) + 0.010648 Anteisoheptadecanoylcardiolipin (B. subtilis) + Protein biosynthesis + DNA replication + RNA transcription => 40 ADP + 39.9969 Phosphate + 0.484606 PPi + 40 H+ + 0.00309647 Dimethylbenzimidazole + 0.00309647 Cobinamide + Biomass + 0.00309647 apo-ACP + 0.0250106 Peptidoglycan polymer (n-1 subunits)